One subsystem of SRR9220717.asm1 (Gibbons-Lab/2021_microbiome_course_data), a genome-scale metabolic model of an organism or community that the file does not name: 11 reactions and 9 genes.
The model file names no subsystems; reactions are grouped by the subsystem or pathway that their identifiers have in BiGG, VMH, KEGG or MetaCyc, so a group may be only a fragment of its pathway.

1. Salicin 6-phosphate glucohydrolase
   H2O + Salicin 6-phosphate <=> 2-(Hydroxymethyl)phenol + Beta D glucose 6 phosphate  (cytosol)
   Genes: k141_141_84

2. Acylphosphatase (2)
   Acetyl phosphate + H2O => Acetate + H+ + Phosphate  (cytosol)
   Genes: k141_142_99

3. Acetyl-CoA synthetase
   Acetate + ATP + CoA => Acetyl-CoA + AMP + Diphosphate  (cytosol)
   Genes: k141_118_64

4. Isocitrate:NADP+ oxidoreductase (decarboxylating)
   Isocitrate + NADP+ <=> H+ + NADPH + Oxalosuccinate  (cytosol)
   Genes: k141_32_14

5. Oxalosuccinate carboxy-lyase (2-oxoglutarate-forming)
   H+ + Oxalosuccinate => 2-Oxoglutarate + CO2  (cytosol)
   Genes: k141_32_14

6. Lactate-quinone oxidoreductase
   L-Lactate + Menaquinone 7 => Menaquinol 7 + Pyruvate  (cytosol)
   Genes: k141_138_143

7. Pyruvate:menaquinone oxidoreductase
   H2O + Menaquinone 7 + Pyruvate => Acetate + CO2 + Menaquinol 7  (cytosol)
   Genes: k141_217_76

8. Malate dehydrogenase (menaquinone 7 as acceptor)
   L-Malate + Menaquinone 7 => Menaquinol 7 + Oxaloacetate  (cytosol)
   Genes: k141_138_143

9. Phosphofructokinase (s7p)
   ATP + Sedoheptulose 7-phosphate => ADP + Sedoheptulose 1,7-bisphosphate + H+  (cytosol)
   Genes: k141_172_83

10. Glyceraldehyde-3-phosphate dehydrogenase
   Glyceraldehyde 3-phosphate + NAD+ + Phosphate => 3-Phospho-D-glyceroyl phosphate + NADH + H+  (cytosol)
   Genes: k141_30_108

11. Glyceraldehyde-3-phosphate dehydrogenase (NADP)
   3-Phospho-D-glyceroyl phosphate + NADPH + H+ => Glyceraldehyde 3-phosphate + NADP+ + Phosphate  (cytosol)
   Genes: k141_141_56

Subsystem: Energy Production and Conversion